One subsystem of SRR9275315.asm1 (Gibbons-Lab/2021_microbiome_course_data), a genome-scale metabolic model of an organism or community that the file does not name: 39 reactions and 32 genes.
The model file names no subsystems; reactions are grouped by the subsystem or pathway that their identifiers have in BiGG, VMH, KEGG or MetaCyc, so a group may be only a fragment of its pathway.

1. Acetaldehyde reversible transport
   Acetaldehyde [extracellular space] <=> Acetaldehyde [cytosol]
   Genes: none (spontaneous)

2. L alanine reversible transport via proton symport
   L-Alanine [extracellular space] + H+ [extracellular space] => L-Alanine [cytosol] + H+ [cytosol]
   Genes: k141_176_4

3. Alanine-Sodium symporter
   L-Alanine [extracellular space] + Sodium [extracellular space] => L-Alanine [cytosol] + Sodium [cytosol]
   Genes: k141_139_95 or k141_176_4

4. L-asparagine transport in via sodium symport
   L-Asparagine [extracellular space] + Sodium [extracellular space] => L-Asparagine [cytosol] + Sodium [cytosol]
   Genes: k141_139_95

5. Benzoate transport (diffusion)
   Benzoate [extracellular space] <=> Benzoate [cytosol]
   Genes: none (spontaneous)

6. CAATPS
   ATP [cytosol] + 2 Calcium [cytosol] + H2O [cytosol] => ADP [cytosol] + 2 Calcium [extracellular space] + H+ [extracellular space] + Phosphate [cytosol]
   Genes: k141_243_32

7. CO2 transporter via diffusion
   CO2 [extracellular space] <=> CO2 [cytosol]
   Genes: none (spontaneous)

8. Deoxyribose transport via ABC system
   ATP [cytosol] + Deoxyribose [extracellular space] + H2O [cytosol] => ADP [cytosol] + Deoxyribose [cytosol] + H+ [cytosol] + Phosphate [cytosol]
   Genes: k141_29_19

9. D lactate transport via proton symport
   H+ [extracellular space] + D-Lactate [extracellular space] => H+ [cytosol] + D-Lactate [cytosol]
   Genes: k141_278_109

10. Iron  II  transport
   Fe2+ [extracellular space] => Fe2+ [cytosol]
   Genes: k141_176_22 or k141_29_9 or k141_344_10 or k141_51_6

11. Glycoaldehydye reversible transport
   Glycolaldehyde [extracellular space] <=> Glycolaldehyde [cytosol]

12. D-glucose transport in via proton symport
   D-Glucose [extracellular space] + H+ [extracellular space] => D-Glucose [cytosol] + H+ [cytosol]
   Genes: k141_139_51 or k141_215_22

13. Glyceraldehyde facilitated diffusion
   D-Glyceraldehyde [extracellular space] <=> D-Glyceraldehyde [cytosol]
   Genes: k141_51_29

14. Glycolate transport via diffusion
   Glycolate [extracellular space] <=> Glycolate [cytosol]

15. Glycolate transport via proton symport, reversible
   Glycolate [extracellular space] + H+ [extracellular space] => Glycolate [cytosol] + H+ [cytosol]
   Genes: k141_278_109

16. Glycerol transport via channel
   Glycerol [cytosol] <=> Glycerol [extracellular space]
   Genes: k141_51_29

17. Glycine reversible transport via proton symport
   Glycine [extracellular space] + H+ [extracellular space] => Glycine [cytosol] + H+ [cytosol]
   Genes: k141_176_4

18. Glycine transport via sodium symport
   Glycine [extracellular space] + Sodium [extracellular space] => Glycine [cytosol] + Sodium [cytosol]
   Genes: k141_139_95

19. Guanine transport
   Guanine [extracellular space] <=> Guanine [cytosol]
   Genes: k141_49_121

20. H2O transport via diffusion
   H2O [extracellular space] <=> H2O [cytosol]
   Genes: k141_215_22 or k141_346_80 or k141_51_29 (can also be spontaneous)

21. Potassium reversible transport  via proton symport
   H+ [extracellular space] + Potassium [extracellular space] => H+ [cytosol] + Potassium [cytosol]
   Genes: k141_246_7 or (k141_246_7 and k141_336_31)

22. L lactate reversible transport via proton symport
   H+ [extracellular space] + L-Lactate [extracellular space] => H+ [cytosol] + L-Lactate [cytosol]
   Genes: k141_278_109

23. D mannose transport in via proton symport
   H+ [extracellular space] + D-Mannose [extracellular space] => H+ [cytosol] + D-Mannose [cytosol]
   Genes: k141_293_1

24. Sodium transport (uniport)
   Sodium [extracellular space] => Sodium [cytosol]
   Genes: k141_215_22 or k141_215_33

25. Sodium proton antiporter  HNA is 11
   H+ [extracellular space] + Sodium [cytosol] => H+ [cytosol] + Sodium [extracellular space]
   Genes: k141_182_57 or k141_34_15 or k141_92_22 or k141_97_83

26. Ammonia reversible transport
   Ammonium [extracellular space] <=> Ammonium [cytosol]
   Genes: k141_336_26

27. NO transport (diffusion)
   Nitric oxide [extracellular space] <=> Nitric oxide [cytosol]

28. Phenylacetaldehyde transport  extracellular
   Phenylacetaldehyde [cytosol] <=> Phenylacetaldehyde [extracellular space]

29. Heme transport
   Protoheme [extracellular space] <=> Protoheme [cytosol]

30. Phosphate reversible transport via symport
   H+ [extracellular space] + Phosphate [extracellular space] => H+ [cytosol] + Phosphate [cytosol]
   Genes: k141_182_15 or k141_195_3

31. Pantothenate reversible transport via proton symport
   H+ [extracellular space] + (R)-Pantothenate [extracellular space] => H+ [cytosol] + (R)-Pantothenate [cytosol]
   Genes: k141_165_94

32. L proline reversible transport via proton symport
   H+ [extracellular space] + L-Proline [extracellular space] => H+ [cytosol] + L-Proline [cytosol]
   Genes: k141_65_24

33. Na+/Proline-L symporter
   Sodium [extracellular space] + L-Proline [extracellular space] => Sodium [cytosol] + L-Proline [cytosol]
   Genes: k141_215_33

34. Spermidine transport in via proton antiport
   H+ [extracellular space] + Spermidine [cytosol] => H+ [cytosol] + Spermidine [extracellular space]

35. Succinate transport via proton symport
   H+ [extracellular space] + Succinate [extracellular space] => H+ [cytosol] + Succinate [cytosol]
   Genes: k141_337_17

36. Thymine reversible transport via facilated diffusion
   Thymine [extracellular space] <=> Thymine [cytosol]
   Genes: k141_49_121

37. Uracil transport via facilated diffusion
   Uracil [extracellular space] <=> Uracil [cytosol]
   Genes: k141_49_121 or k141_97_120

38. Urea transport via facilitate diffusion
   Urea [extracellular space] <=> Urea [cytosol]
   Genes: k141_215_22 or k141_215_33 or k141_223_13 or k141_51_29

39. D xylose reversible transport
   D-Xylose [extracellular space] <=> D-Xylose [cytosol]
   Genes: k141_290_31 or k141_31_20

Genes: k141_176_4, k141_139_95, k141_243_32, k141_29_19, k141_278_109, k141_176_22, k141_29_9, k141_344_10, k141_51_6, k141_139_51, k141_215_22, k141_51_29, k141_49_121, k141_346_80, k141_246_7, k141_336_31, k141_293_1, k141_215_33, k141_182_57, k141_34_15, k141_92_22, k141_97_83, k141_336_26, k141_182_15, k141_195_3, k141_165_94, k141_65_24, k141_337_17, k141_97_120, k141_223_13, k141_290_31, k141_31_20

Subsystem: Transport, extracellular